# Cardiolipin Biosynthesis CL(a-15:0/18:0/i-18:0/20:0) (SMP0239823)

Organism: Homo sapiens
Category: Metabolite Pathway / Metabolic

## Reactions among these elements
1. Dihydroxyacetone phosphate + NADH => Glycerol 3-phosphate + NAD; catalysed by Glycerol-3-phosphate dehydrogenase [NAD(+)], cytoplasmic (GPD1)

## Proteins
Glycerol-3-phosphate dehydrogenase [NAD(+)], cytoplasmic (GPD1, P21695); 1-Acyl-sn-glycerol-3-phosphate acyltransferase epsilon (AGPAT5, Q9NUQ2); Phosphatidate cytidylyltransferase 2 (CDS2, O95674); CDP-diacylglycerol--glycerol-3-phosphate 3-phosphatidyltransferase, mitochondrial (PGS1, Q32NB8); Phosphatidylglycerophosphatase and protein-tyrosine phosphatase 1 (PTPMT1, Q8WUK0); Cardiolipin synthase (CRLS1, Q9UJA2); Glycerol-3-phosphate acyltransferase

## Genes in the diagram
GPAM

## Metabolites
Anteisopentadecanoyl-CoA; Coenzyme A; Cytidine monophosphate; Cytidine triphosphate; Dihydroxyacetone phosphate; Glycerol 3-phosphate; Hydrogen Ion; NAD; NADH; PG(16:0/16:0); Phosphate; Pyrophosphate; Stearoyl-CoA; Water

## Summary
Cardiolipin (CL) is an important component of the inner mitochondrial membrane where it constitutes about 20% of the total lipid composition. It is essential for the optimal function of numerous enzymes that are involved in mitochondrial energy metabolism (Wikipedia). Cardiolipin biosynthesis occurs mainly in the mitochondria, but there also exists an alternative synthesis route for CDP-diacylglycerol that takes place in the endoplasmic reticulum. This second route may supplement this pathway. All membrane-localized enzymes are coloured dark green in the image. First, dihydroxyacetone phosphate (or glycerone phosphate) from glycolysis is used by the cytosolic enzyme glycerol-3-phosphate dehydrogenase [NAD(+)] to synthesize sn-glycerol 3-phosphate. Second, the mitochondrial outer membrane enzyme glycerol-3-phosphate acyltransferase esterifies an acyl-group to the sn-1 position of sn-glycerol 3-phosphate to form 1-acyl-sn-glycerol 3-phosphate (lysophosphatidic acid or LPA). Third, the enzyme 1-acyl-sn-glycerol-3-phosphate acyltransferase converts LPA into phosphatidic acid (PA or 1,2-diacyl-sn-glycerol 3-phosphate) by esterifying an acyl-group to the sn-2 position of the glycerol backbone. PA is then transferred to the inner mitochondrial membrane to continue cardiolipin synthesis. Fourth, magnesium-dependent phosphatidate cytidylyltransferase catalyzes the conversion of PA into CDP-diacylglycerol. Fifth, CDP-diacylglycerol--glycerol-3-phosphate 3-phosphatidyltransferase synthesizes phosphatidylglycerophosphate (PGP). Sixth, phosphatidylglycerophosphatase and protein-tyrosine phosphatase dephosphorylates PGP to form phosphatidylglycerol (PG). Last, cardiolipin synthase catalyzes the synthesis of cardiolipin by transferring a phosphatidyl group from a second CDP-diacylglycerol to PG. It requires a divalent metal cation cofactor.

## References
PMID 16678169, PMID 21173190, PMID 22409430, PMID 16460752, PMID 24549054, PMID 7772607, PMID 14702039, PMID 17974005